# Taurine and hypotaurine metabolism - Clostridium sp. LQ25
KEGG pathway clol00430
Organism: Clostridium sp. LQ25 (Prokaryotes > Bacteria > Clostridia > Clostridium)
Genes are placed on KEGG's reference pathway by orthology. The organism may not use every step.
Only part of this genome's gene assignments is listed here.
Class: Metabolism > Metabolism of other amino acids

## Reactions
- Acetyl-CoA <=> Acetyl phosphate. Acetyl-CoA + Orthophosphate <=> CoA + Acetyl phosphate (R00230, EC 2.3.1.8). Catalysed by phosphate acetyltransferase: pta (ONV75_06240).

## Modules complete in this genome
- Phosphate acetyltransferase-acetate kinase pathway, acetyl-CoA => acetate (M00579)
